# One carbon pool by folate - Rossellomorea sp. DA94
KEGG pathway rod00670
Organism: Rossellomorea sp. DA94 (Prokaryotes > Bacteria > Bacilli > Rossellomorea)
Derived from the reference map by orthology, which does not show that the pathway is active here.
Only part of this genome's gene assignments is listed here.
Class: Metabolism > Metabolism of cofactors and vitamins

[Reactions]
- Tetrahydrofolate <=> 5,10-Methylenetetrahydrofolate. 5,10-Methylenetetrahydrofolate + Glycine + H2O <=> Tetrahydrofolate + L-Serine (R00945, EC 2.1.2.1). Catalysed by glycine hydroxymethyltransferase: glyA (P8596_22880).
- L-Methionine => S-Adenosyl-L-methionine. Orthophosphate + Diphosphate + S-Adenosyl-L-methionine <=> ATP + L-Methionine + H2O (R00177, EC 2.5.1.6). Catalysed by S-adenosylmethionine synthetase: metK (P8596_19285).
- 5-Methyltetrahydrofolate <=> Tetrahydrofolate. 5-Methyltetrahydrofolate + L-Homocysteine <=> Tetrahydrofolate + L-Methionine (R00946, EC 2.1.1.13). Catalysed by 5-methyltetrahydrofolate--homocysteine methyltransferase: metH (P8596_11210).
- Tetrahydrofolate <=> 5,10-Methylenetetrahydrofolate. [Protein]-S8-aminomethyldihydrolipoyllysine + Tetrahydrofolate <=> Dihydrolipoylprotein + 5,10-Methylenetetrahydrofolate + Ammonia (R04125, EC 2.1.2.10). Catalysed by glycine cleavage system T protein (aminomethyltransferase): gcvT (P8596_15335).
- 5,10-Methenyltetrahydrofolate => Folinic acid. Folinic acid <=> 5,10-Methenyltetrahydrofolate + H2O (R02300, EC 2.1.2.10). Catalysed by glycine cleavage system T protein (aminomethyltransferase): gcvT.
- 5,10-Methenyltetrahydrofolate => Tetrahydrofolate. 5'-Phosphoribosylglycinamide + 5,10-Methenyltetrahydrofolate + H2O <=> 5'-Phosphoribosyl-N-formylglycinamide + Tetrahydrofolate (R04326, EC 2.1.2.2). Catalysed by phosphoribosylglycinamide formyltransferase 1: purN (P8596_01820).
- 10-Formyltetrahydrofolate <=> Tetrahydrofolate. 10-Formyltetrahydrofolate + 5'-Phosphoribosylglycinamide <=> Tetrahydrofolate + 5'-Phosphoribosyl-N-formylglycinamide (R04325, EC 2.1.2.2). Catalysed by phosphoribosylglycinamide formyltransferase 1: purN.
- 10-Formyltetrahydrofolate <=> Tetrahydrofolate. 10-Formyltetrahydrofolate + 1-(5'-Phosphoribosyl)-5-amino-4-imidazolecarboxamide <=> Tetrahydrofolate + 1-(5'-Phosphoribosyl)-5-formamido-4-imidazolecarboxamide (R04560, EC 2.1.2.3). Catalysed by phosphoribosylaminoimidazolecarboxamide formyltransferase / IMP cyclohydrolase: purH (P8596_01825).
- L-Homocysteine => L-Methionine. S-Methyl-L-methionine + L-Homocysteine <=> 2 L-Methionine (R11063, EC 2.1.1.10). Catalysed by homocysteine S-methyltransferase: mmuM (P8596_06025).

[Other genes on the map]
- gcvPA (P8596_15330): glycine cleavage system P protein (glycine dehydrogenase) subunit 1 [K00282; EC 1.4.4.2]
- lpdA (P8596_02380): dihydrolipoyl dehydrogenase [K00382; EC 1.8.1.4]
- lpdA (P8596_09245): dihydrolipoyl dehydrogenase [K00382; EC 1.8.1.4]
- lpdA (P8596_15120): dihydrolipoyl dehydrogenase [K00382; EC 1.8.1.4]
- gcvH (P8596_20305): glycine cleavage system H protein [K02437]
